Pathway: beta-Lactam resistance - Treponema pallidum subsp. pertenue CDC2
KEGG pathway tpc01501
Organism: Treponema pallidum subsp. pertenue CDC2 (Prokaryotes > Bacteria > Spirochaetota > Treponema)
The steps and any description are KEGG's general ones. This genome's genes are matched to them by orthology.
Class: Human Diseases > Drug resistance: antimicrobial

## Interactions and regulation (reference wiring, genes placed by orthology)
beta-Lactam antibiotics inhibits mrcA, pbp1, pbp2 and macA.

## Genes
macA (TPECDC2_0965): membrane-fusion protein [K03585]
mrcA (TPECDC2_0705): bifunctional membrane carboxypeptidase/penicillin-binding protein [K05366; EC 2.4.99.28, 3.4.16.4]
pbp1 (TPECDC2_0500): penicillin-binding protein [K05515; EC 3.4.16.4]
pbp2 (TPECDC2_0760): penicillin-binding protein [K03587; EC 3.4.16.4]
